One subsystem of Path2Models BMID000000141007, a genome-scale metabolic model of Bradyrhizobium sp. (strain ORS278): 2 reactions and 1 gene.
The model assigns no subsystems; reactions are grouped by the KEGG pathway of their KEGG reaction, so a group may be only a fragment of its pathway. Arrows are two-way because the pipeline did not curate directions.

1. 3alpha,7alpha-dihydroxy-5beta-cholestanoyl-CoA 25-epimerase, EC 5.1.99.4
   (25R)-3alpha,7alpha-dihydroxy-5beta-cholestan-26-oyl-CoA(4-) <=> (25S)-3α,7α-dihydroxy-5β-cholestanoyl-CoA  (intracellular)
   Genes: BRADO6960

2. 3alpha,7alpha,12alpha-trihydroxy-5beta-cholestan-26-oyl-CoA 25-epimerase, EC 5.1.99.4
   (25R)-3alpha,7alpha,12alpha-trihydroxy-5beta-cholestan-26-oyl-CoA(4-) <=> (25S)-3α,7α,12α-trihydroxy-5β-cholestanoyl-CoA  (intracellular)
   Genes: BRADO6960

Subsystem: Primary bile acid biosynthesis